EMBL GEMs Bacillus fordii DSM 16014 CIP 108821: Fatty acid activation
Organism: Bacillus fordii DSM 16014 CIP 108821
3 reactions and 3 genes.
The model file names no subsystems; reactions are grouped by the subsystem or pathway that their identifiers have in BiGG, VMH, KEGG or MetaCyc, so a group may be only a fragment of its pathway.

reaction | equation | compartment | EC | gene rule | PMID
Fatty acid  CoA ligase  hexadecanoate | ATP + Coenzyme A + Hexadecanoate (n-C16:0) → AMP + Palmitoyl-CoA (n-C16:0CoA) + Diphosphate | cytosol | 6.2.1.3 | WP_018705464.1 or WP_018706125.1 or WP_018708625.1 | -
Fatty acid  CoA ligase  hexadecenoate | ATP + Coenzyme A + Hexadecenoate (n-C16:1) → AMP + Hexadecenoyl-CoA (n-C16:1CoA) + Diphosphate | cytosol | - | WP_018705464.1 or WP_018706125.1 or WP_018708625.1 | -
Fatty acid  CoA ligase  octadecenoate | ATP + Coenzyme A + Octadecenoate (n-C18:1) → AMP + Octadecenoyl-CoA (n-C18:1CoA) + Diphosphate | cytosol | - | WP_018705464.1 or WP_018706125.1 or WP_018708625.1 | -

Genes: WP_018705464.1, WP_018706125.1, WP_018708625.1